A KEGG organism pathway
Organism: Arcobacter iocasae (Prokaryotes > Bacteria > Campylobacterota > Arcobacter)
The steps and any description are KEGG's general ones. This genome's genes are matched to them by orthology.
Only part of this genome's gene assignments is listed here.

[Reaction sequence 1 (genes listed for only part of it)]
(1) Glycerone phosphate <=> D-Glyceraldehyde 3-phosphate. D-Glyceraldehyde 3-phosphate <=> Glycerone phosphate (R01015, EC 5.3.1.1). Catalysed by triosephosphate isomerase (TIM): LXN10_08650.
(2) D-Glyceraldehyde 3-phosphate <=> 3-Phospho-D-glyceroyl phosphate. D-Glyceraldehyde 3-phosphate + Orthophosphate + NAD+ <=> 3-Phospho-D-glyceroyl phosphate + NADH + H+ (R01061, EC 1.2.1.12). Catalysed by glyceraldehyde 3-phosphate dehydrogenase (phosphorylating): gap (LXN10_08640).
(3) 3-Phospho-D-glyceroyl phosphate <=> 3-Phospho-D-glycerate. Reaction R01512.
(4) 3-Phospho-D-glycerate <=> 2-Phospho-D-glycerate. 2-Phospho-D-glycerate <=> 3-Phospho-D-glycerate (R01518, EC 5.4.2.12). Catalysed by 2,3-bisphosphoglycerate-independent phosphoglycerate mutase: gpmI (LXN10_03795).
(5) 2-Phospho-D-glycerate <=> Phosphoenolpyruvate. 2-Phospho-D-glycerate <=> Phosphoenolpyruvate + H2O (R00658, EC 4.2.1.11). Catalysed by enolase 1/2/3: eno (LXN10_05675).
(6) Phosphoenolpyruvate => Pyruvate. ATP + Pyruvate <=> ADP + Phosphoenolpyruvate (R00200, EC 2.7.1.40). Catalysed by pyruvate kinase: pyk (LXN10_04750).

[Reaction sequence 2 (genes listed for only part of it)]
(1) D-Fructose 6-phosphate + D-Glyceraldehyde 3-phosphate <=> D-Erythrose 4-phosphate + D-Xylulose 5-phosphate (R01067, EC 2.2.1.1). Catalysed by transketolase: tkt (LXN10_03300).
(2) D-Erythrose 4-phosphate + D-Fructose 6-phosphate <=> Sedoheptulose 7-phosphate + D-Glyceraldehyde 3-phosphate. Reaction R08575.
(3) Sedoheptulose 7-phosphate + D-Glyceraldehyde 3-phosphate <=> D-Ribose 5-phosphate + D-Xylulose 5-phosphate (R01641, EC 2.2.1.1). Catalysed by transketolase: tkt.
(4) D-Xylulose 5-phosphate <=> D-Ribulose 5-phosphate. D-Ribulose 5-phosphate <=> D-Xylulose 5-phosphate (R01529, EC 5.1.3.1). Catalysed by ribulose-phosphate 3-epimerase: rpe (LXN10_01445).
(5) D-Ribulose 5-phosphate <=> D-Ribose 5-phosphate. D-Ribose 5-phosphate <=> D-Ribulose 5-phosphate (R01056, EC 5.3.1.6). Catalysed by ribose 5-phosphate isomerase B: rpiB (LXN10_11105).

[Reaction sequence 3]
(1) beta-D-Glucose 6-phosphate => D-Glucono-1,5-lactone 6-phosphate. beta-D-Glucose 6-phosphate + NADP+ <=> D-Glucono-1,5-lactone 6-phosphate + NADPH + H+ (R02736, EC 1.1.1.363, 1.1.1.49). Catalysed by glucose-6-phosphate 1-dehydrogenase: zwf (LXN10_07685).
(2) D-Glucono-1,5-lactone 6-phosphate => 6-Phospho-D-gluconate. D-Glucono-1,5-lactone 6-phosphate + H2O <=> 6-Phospho-D-gluconate (R02035, EC 3.1.1.31). Catalysed by 6-phosphogluconolactonase: pgl (LXN10_07690).
(3) 6-Phospho-D-gluconate => 2-Dehydro-3-deoxy-6-phospho-D-gluconate. 6-Phospho-D-gluconate <=> 2-Dehydro-3-deoxy-6-phospho-D-gluconate + H2O (R02036, EC 4.2.1.12). Catalysed by phosphogluconate dehydratase: edd (LXN10_07695).
(4) 2-Dehydro-3-deoxy-6-phospho-D-gluconate <=> D-Glyceraldehyde 3-phosphate + Pyruvate (R05605, EC 4.1.2.14). Catalysed by 2-dehydro-3-deoxyphosphogluconate aldolase / (4S)-4-hydroxy-2-oxoglutarate aldolase: eda (LXN10_07700).

[Reaction sequence 4]
(1) L-Serine => O-Acetyl-L-serine. L-Serine + Acetyl-CoA <=> O-Acetyl-L-serine + CoA (R00586, EC 2.3.1.30). Catalysed by serine O-acetyltransferase: cysE (LXN10_00530).
(2) O-Acetyl-L-serine + Hydrogen sulfide => L-Cysteine. O-Acetyl-L-serine + Hydrogen sulfide <=> L-Cysteine + Acetate (R00897, EC 2.5.1.47). Catalysed by cysteine synthase: cysK (LXN10_06430).

[Reaction sequence 5 (genes listed for only part of it)]
(1) Oxaloacetate + Acetyl-CoA <=> Citrate. Citrate + CoA <=> Acetyl-CoA + H2O + Oxaloacetate (R00351, EC 2.3.3.5). Catalysed by 2-methylcitrate synthase: prpC (LXN10_04545).
(2) Citrate => Isocitrate. Citrate <=> cis-Aconitate + H2O (R01325, EC 4.2.1.3). Catalysed by aconitate hydratase 2 / 2-methylisocitrate dehydratase: LXN10_12980; aconitate hydratase A / 2-methylisocitrate dehydratase: acnA (LXN10_00545). Then: Isocitrate <=> cis-Aconitate + H2O (R01900, EC 4.2.1.3). Catalysed by aconitate hydratase 2 / 2-methylisocitrate dehydratase: LXN10_12980; aconitate hydratase A / 2-methylisocitrate dehydratase: acnA. Alternatively: Citrate <=> Isocitrate (R01324, EC 4.2.1.3). Catalysed by aconitate hydratase 2 / 2-methylisocitrate dehydratase: LXN10_12980; aconitate hydratase A / 2-methylisocitrate dehydratase: acnA.
(3) Isocitrate => 2-Oxoglutarate. Reaction R01899 then R00268 or R00267 or R00709.

[Reaction sequence 6 (genes listed for only part of it)]
(1) beta-D-Glucose 6-phosphate => D-Glucono-1,5-lactone 6-phosphate. Reaction R02736 (zwf), as in step 1 of reaction sequence 3. Alternatively: beta-D-Glucose 6-phosphate + NAD+ <=> D-Glucono-1,5-lactone 6-phosphate + NADH + H+ (R10907, EC 1.1.1.363). Catalysed by glucose-6-phosphate 1-dehydrogenase: zwf.
(2) D-Glucono-1,5-lactone 6-phosphate => 6-Phospho-D-gluconate. Reaction R02035 (pgl), as in step 2 of reaction sequence 3.
(3) 6-Phospho-D-gluconate => D-Ribulose 5-phosphate. Reaction R01528 or R10221.
(4) D-Ribulose 5-phosphate <=> D-Xylulose 5-phosphate. Reaction R01529 (rpe), as in step 4 of reaction sequence 2.
(5) From the product of step 3: D-Ribulose 5-phosphate <=> D-Ribose 5-phosphate. Reaction R01056 (rpiB), as in step 5 of reaction sequence 2.
(6) D-Ribose 5-phosphate + D-Xylulose 5-phosphate <=> Sedoheptulose 7-phosphate + D-Glyceraldehyde 3-phosphate. Reaction R01641 (tkt), as in step 3 of reaction sequence 2.
(7) Sedoheptulose 7-phosphate + D-Glyceraldehyde 3-phosphate <=> D-Erythrose 4-phosphate + D-Fructose 6-phosphate. Reaction R08575.
(8) D-Erythrose 4-phosphate + D-Xylulose 5-phosphate <=> D-Fructose 6-phosphate + D-Glyceraldehyde 3-phosphate. Reaction R01067 (tkt), as in step 1 of reaction sequence 2.
(9) D-Fructose 6-phosphate <=> alpha-D-Glucose 6-phosphate. alpha-D-Glucose 6-phosphate <=> D-Fructose 6-phosphate (R13199, EC 5.3.1.9). Catalysed by glucose-6-phosphate isomerase: LXN10_08390.
(10) alpha-D-Glucose 6-phosphate <=> beta-D-Glucose 6-phosphate (R02739, EC 5.3.1.9). Catalysed by glucose-6-phosphate isomerase: LXN10_08390.

[Reaction sequence 7 (genes listed for only part of it)]
(1) CO2 + D-Ribulose 1,5-bisphosphate => 3-Phospho-D-glycerate. Reaction R00024.
(2) 3-Phospho-D-glycerate <=> 3-Phospho-D-glyceroyl phosphate. Reaction R01512.
(3) 3-Phospho-D-glyceroyl phosphate <=> D-Glyceraldehyde 3-phosphate. Reaction R01061 (gap), as in step 2 of reaction sequence 1.
(4) D-Glyceraldehyde 3-phosphate <=> Glycerone phosphate. Reaction R01015 (LXN10_08650), as in step 1 of reaction sequence 1.
(5) D-Glyceraldehyde 3-phosphate + Glycerone phosphate <=> D-Fructose 1,6-bisphosphate. D-Fructose 1,6-bisphosphate <=> Glycerone phosphate + D-Glyceraldehyde 3-phosphate (R01068, EC 4.1.2.13). Catalysed by fructose-bisphosphate aldolase, class II: fbaA (LXN10_09640).
(6) D-Fructose 1,6-bisphosphate => D-Fructose 6-phosphate. Reaction R00762.
(7) D-Fructose 6-phosphate + D-Glyceraldehyde 3-phosphate <=> D-Erythrose 4-phosphate + D-Xylulose 5-phosphate. Reaction R01067 (tkt), as in step 1 of reaction sequence 2.
(8) D-Erythrose 4-phosphate + Glycerone phosphate => Sedoheptulose 1,7-bisphosphate. Sedoheptulose 1,7-bisphosphate <=> Glycerone phosphate + D-Erythrose 4-phosphate (R01829, EC 4.1.2.13). Catalysed by fructose-bisphosphate aldolase, class II: fbaA.
(9) From the product of step 7: D-Erythrose 4-phosphate + D-Fructose 6-phosphate <=> Sedoheptulose 7-phosphate + D-Glyceraldehyde 3-phosphate. Reaction R08575.
(10) From the product of step 8: Sedoheptulose 1,7-bisphosphate => Sedoheptulose 7-phosphate. Reaction R01845.
(11) Sedoheptulose 7-phosphate + D-Glyceraldehyde 3-phosphate <=> D-Ribose 5-phosphate + D-Xylulose 5-phosphate. Reaction R01641 (tkt), as in step 3 of reaction sequence 2.
(12) D-Ribose 5-phosphate <=> D-Ribulose 5-phosphate. Reaction R01056 (rpiB), as in step 5 of reaction sequence 2.
(13) From the product of step 11: D-Xylulose 5-phosphate <=> D-Ribulose 5-phosphate. Reaction R01529 (rpe), as in step 4 of reaction sequence 2.
(14) D-Ribulose 5-phosphate => D-Ribulose 1,5-bisphosphate. Reaction R01523.

[Reaction sequence 8 (genes listed for only part of it)]
(1) Oxaloacetate + Propanoyl-CoA <=> 2-Methylcitrate. 2-Methylcitrate + CoA <=> Propanoyl-CoA + Oxaloacetate + H2O (R00931, EC 2.3.3.5). Catalysed by 2-methylcitrate synthase: prpC.
(2) 2-Methylcitrate => 2-Methyl-trans-aconitate. 2-Methylcitrate <=> 2-Methyl-trans-aconitate + H2O (R11263, EC 4.2.1.117). Catalysed by 2-methylcitrate dehydratase (2-methyl-trans-aconitate forming): acnD (LXN10_04550).
(3) 2-Methyl-trans-aconitate <=> (Z)-But-2-ene-1,2,3-tricarboxylate (R11264, EC 5.3.3.-). Catalysed by 2-methylaconitate isomerase: prpF (LXN10_04555).
(4) (Z)-But-2-ene-1,2,3-tricarboxylate <=> (2S,3R)-3-Hydroxybutane-1,2,3-tricarboxylate. (2S,3R)-3-Hydroxybutane-1,2,3-tricarboxylate <=> (Z)-But-2-ene-1,2,3-tricarboxylate + H2O (R04425, EC 4.2.1.99). Catalysed by aconitate hydratase 2 / 2-methylisocitrate dehydratase: LXN10_12980; aconitate hydratase A / 2-methylisocitrate dehydratase: acnA.
(5) (2S,3R)-3-Hydroxybutane-1,2,3-tricarboxylate <=> Succinate. (2S,3R)-3-Hydroxybutane-1,2,3-tricarboxylate <=> Pyruvate + Succinate (R00409, EC 4.1.3.30). Catalysed by methylisocitrate lyase: prpB (LXN10_04540).
(6) Succinate <=> Fumarate. Reaction R02164.
(7) Fumarate <=> (S)-Malate. (S)-Malate <=> Fumarate + H2O (R01082, EC 4.2.1.2). Catalysed by fumarate hydratase, class I: LXN10_08800; fumarate hydratase, class II: fumC (LXN10_05850).
(8) (S)-Malate <=> Oxaloacetate. (S)-Malate + NAD+ <=> Oxaloacetate + NADH + H+ (R00342, EC 1.1.1.37). Catalysed by malate dehydrogenase: mdh (LXN10_00300).

[Reaction sequence 9 (genes listed for only part of it)]
(1) 3-Phospho-D-glycerate => 3-Phosphonooxypyruvate. 3-Phospho-D-glycerate + NAD+ <=> 3-Phosphonooxypyruvate + NADH + H+ (R01513, EC 1.1.1.95). Catalysed by D-3-phosphoglycerate dehydrogenase / 2-oxoglutarate reductase: LXN10_12330.
(2) 3-Phosphonooxypyruvate => O-Phospho-L-serine. Reaction R04173.
(3) O-Phospho-L-serine => L-Serine. O-Phospho-L-serine + H2O <=> L-Serine + Orthophosphate (R00582, EC 3.1.3.3). Catalysed by phosphoserine phosphatase: serB (LXN10_05110).

[Further reactions]
Acetyl-CoA => Malonyl-CoA. ATP + Acetyl-CoA + HCO3- <=> ADP + Orthophosphate + Malonyl-CoA (R00742, EC 6.4.1.2). Catalysed by acetyl-CoA carboxylase carboxyl transferase subunit beta: accD (LXN10_09975); acetyl-CoA carboxylase biotin carboxyl carrier protein: accB (LXN10_07290).
L-erythro-3-Methylmalyl-CoA <=> 2-Methylfumaryl-CoA. L-erythro-3-Methylmalyl-CoA <=> 2-Methylfumaryl-CoA + H2O (R05076, EC 4.2.1.148). Catalysed by 2-methylfumaryl-CoA hydratase: LXN10_05865.
Acetoacetyl-CoA <=> Acetyl-CoA. 2 Acetyl-CoA <=> CoA + Acetoacetyl-CoA (R00238, EC 2.3.1.9). Catalysed by acetyl-CoA C-acetyltransferase: LXN10_04280.
Succinate <=> Succinyl-CoA. ATP + Succinate + CoA <=> ADP + Orthophosphate + Succinyl-CoA (R00405, EC 6.2.1.5). Catalysed by succinyl-CoA synthetase alpha subunit: sucD (LXN10_04355); succinyl-CoA synthetase beta subunit: sucC (LXN10_04350).
Glycine => Ammonia. Glycine + Tetrahydrofolate + NAD+ <=> 5,10-Methylenetetrahydrofolate + Ammonia + CO2 + NADH + H+ (R01221, EC 1.4.1.27). Catalysed by dihydrolipoyl dehydrogenase: lpdA (LXN10_03650).
Acetyl phosphate <=> Acetyl-CoA. Acetyl-CoA + Orthophosphate <=> CoA + Acetyl phosphate (R00230, EC 2.3.1.8). Catalysed by phosphate acetyltransferase: pta (LXN10_10350).
10-Formyltetrahydrofolate => 5,10-Methenyltetrahydrofolate. 5,10-Methenyltetrahydrofolate + H2O <=> 10-Formyltetrahydrofolate + H+ (R01655, EC 3.5.4.9). Catalysed by methylenetetrahydrofolate dehydrogenase (NADP+) / methenyltetrahydrofolate cyclohydrolase: folD (LXN10_11115).
5,10-Methenyltetrahydrofolate => 5,10-Methylenetetrahydrofolate. 5,10-Methylenetetrahydrofolate + NADP+ <=> 5,10-Methenyltetrahydrofolate + NADPH (R01220, EC 1.5.1.5). Catalysed by methylenetetrahydrofolate dehydrogenase (NADP+) / methenyltetrahydrofolate cyclohydrolase: folD.
3-Oxopropanoate => Acetyl-CoA. 3-Oxopropanoate + CoA + NAD+ <=> Acetyl-CoA + CO2 + NADH + H+ (R00705, EC 1.2.1.18, 1.2.1.27). Catalysed by malonate-semialdehyde dehydrogenase (acetylating) / methylmalonate-semialdehyde dehydrogenase: LXN10_04260.
3-Oxopropanoate => Acetyl-CoA. 3-Oxopropanoate + CoA + NADP+ <=> Acetyl-CoA + CO2 + NADPH + H+ (R00706, EC 1.2.1.18). Catalysed by malonate-semialdehyde dehydrogenase (acetylating) / methylmalonate-semialdehyde dehydrogenase: LXN10_04260.
Oxaloacetate => Phosphoenolpyruvate. ATP + Oxaloacetate <=> ADP + Phosphoenolpyruvate + CO2 (R00341, EC 4.1.1.49). Catalysed by phosphoenolpyruvate carboxykinase (ATP): pckA (LXN10_14965).
Dihydrolipoylprotein => Lipoylprotein. Dihydrolipoylprotein + NAD+ <=> Lipoylprotein + NADH + H+ (R03815, EC 1.8.1.4). Catalysed by dihydrolipoyl dehydrogenase: lpdA.
L-Glutamate => L-threo-3-Methylaspartate. L-threo-3-Methylaspartate <=> L-Glutamate (R00262, EC 5.4.99.1). Catalysed by methylaspartate mutase epsilon subunit: LXN10_00160.
Pyruvate => Acetyl-CoA. Pyruvate + CoA + NAD+ <=> Acetyl-CoA + CO2 + NADH + H+ (R00209, EC 1.2.1.104). Catalysed by pyruvate dehydrogenase E1 component: aceE (LXN10_03640); dihydrolipoyl dehydrogenase: lpdA; pyruvate dehydrogenase E2 component (dihydrolipoyllysine-residue acetyltransferase): aceF (LXN10_03645).
2-Oxoglutarate => Succinyl-CoA. 2-Oxoglutarate + CoA + NAD+ <=> Succinyl-CoA + CO2 + NADH + H+ (R08549, EC 1.2.1.105). Catalysed by dihydrolipoyl dehydrogenase: lpdA.
alpha-D-Glucose 6-phosphate <=> beta-D-Fructose 6-phosphate (R02740, EC 5.3.1.9). Catalysed by glucose-6-phosphate isomerase: LXN10_08390.
L-Serine => Ammonia + Pyruvate. L-Serine <=> Pyruvate + Ammonia (R00220, EC 4.3.1.19). Catalysed by threonine dehydratase: ilvA (LXN10_09140).
Formate => CO2. Formate + NAD+ <=> H+ + CO2 + NADH (R00519, EC 1.17.1.9). Catalysed by formate dehydrogenase iron-sulfur subunit: fdh3B (LXN10_11350), fdh3B (LXN10_11380), fdh3B (LXN10_11410).

Name of this pathway: Carbon metabolism - Arcobacter iocasae
KEGG pathway aie01200
Class: Pathway map

[Modules complete in this genome]
Cysteine biosynthesis, serine => cysteine (M00021)
Citrate cycle, first carbon oxidation, oxaloacetate => 2-oxoglutarate (M00010)
Glycolysis, core module involving three-carbon compounds (M00002)
Pentose phosphate pathway, non-oxidative phase, fructose-6P => ribose-5P (M00007)
Entner-Doudoroff pathway, glucose-6P => glyceraldehyde-3P + pyruvate (M00008)
Phosphate acetyltransferase-acetate kinase pathway, acetyl-CoA => acetate (M00579)
Pyruvate oxidation, pyruvate => acetyl-CoA (M00307)
